# Biosynthesis of amino acids - Seohaeicola sp. tig00000074
KEGG pathway seoh01230
Organism: Seohaeicola sp. tig00000074 (Prokaryotes > Bacteria > Alphaproteobacteria > Seohaeicola)
Derived from the reference map by orthology, which does not show that the pathway is active here.
Only part of this genome's gene assignments is listed here.
Class: Pathway map

[Valine/isoleucine biosynthesis, pyruvate => valine / 2-oxobutanoate => isoleucine (module M00019, complete in this genome)]
1. Pyruvate => (S)-2-Acetolactate. (S)-2-Acetolactate + CO2 <=> 2 Pyruvate (R00226, EC 2.2.1.6). Catalysed by acetolactate synthase I/II/III large subunit: ACMUJL_19665; acetolactate synthase I/III small subunit: ilvN (ACMUJL_19660).
2. (S)-2-Acetolactate <=> 3-Hydroxy-3-methyl-2-oxobutanoic acid (R05071, EC 1.1.1.86). Catalysed by ketol-acid reductoisomerase: ilvC (ACMUJL_03705).
3. 3-Hydroxy-3-methyl-2-oxobutanoic acid => (R)-2,3-Dihydroxy-3-methylbutanoate. (R)-2,3-Dihydroxy-3-methylbutanoate + NADP+ <=> 3-Hydroxy-3-methyl-2-oxobutanoic acid + NADPH + H+ (R04440, EC 1.1.1.86). Catalysed by ketol-acid reductoisomerase: ilvC.
* Alternative to steps 2-3: (S)-2-Acetolactate => (R)-2,3-Dihydroxy-3-methylbutanoate. (R)-2,3-Dihydroxy-3-methylbutanoate + NADP+ <=> (S)-2-Acetolactate + NADPH + H+ (R04439, EC 1.1.1.86). Catalysed by ketol-acid reductoisomerase: ilvC.
4. (R)-2,3-Dihydroxy-3-methylbutanoate => 3-Methyl-2-oxobutanoic acid. (R)-2,3-Dihydroxy-3-methylbutanoate <=> 3-Methyl-2-oxobutanoic acid + H2O (R04441, EC 4.2.1.9). Catalysed by dihydroxy-acid dehydratase: ilvD (ACMUJL_09510).
5. 3-Methyl-2-oxobutanoic acid <=> L-Valine. Reaction R01214.
6. New starting compound: 2-Oxobutanoate => (S)-2-Aceto-2-hydroxybutanoate. Pyruvate + 2-Oxobutanoate <=> (S)-2-Aceto-2-hydroxybutanoate + CO2 (R08648, EC 2.2.1.6). Catalysed by acetolactate synthase I/II/III large subunit: ACMUJL_19665; acetolactate synthase I/III small subunit: ilvN.
7. (S)-2-Aceto-2-hydroxybutanoate <=> (R)-3-Hydroxy-3-methyl-2-oxopentanoate (R05069, EC 1.1.1.86). Catalysed by ketol-acid reductoisomerase: ilvC.
8. (R)-3-Hydroxy-3-methyl-2-oxopentanoate => (R)-2,3-Dihydroxy-3-methylpentanoate. (R)-2,3-Dihydroxy-3-methylpentanoate + NADP+ <=> (R)-3-Hydroxy-3-methyl-2-oxopentanoate + NADPH + H+ (R05068, EC 1.1.1.86). Catalysed by ketol-acid reductoisomerase: ilvC.
9. (R)-2,3-Dihydroxy-3-methylpentanoate => (S)-3-Methyl-2-oxopentanoic acid. (R)-2,3-Dihydroxy-3-methylpentanoate <=> (S)-3-Methyl-2-oxopentanoic acid + H2O (R05070, EC 4.2.1.9). Catalysed by dihydroxy-acid dehydratase: ilvD.
10. (S)-3-Methyl-2-oxopentanoic acid <=> L-Isoleucine. Reaction R02199.

[Lysine biosynthesis, succinyl-DAP pathway, aspartate => lysine (module M00016, complete in this genome)]
1. L-Aspartate => 4-Phospho-L-aspartate. ATP + L-Aspartate <=> ADP + 4-Phospho-L-aspartate (R00480, EC 2.7.2.4). Catalysed by aspartate kinase: ACMUJL_19530.
2. 4-Phospho-L-aspartate => L-Aspartate 4-semialdehyde. Reaction R02291.
3. L-Aspartate 4-semialdehyde => (2S,4S)-4-Hydroxy-2,3,4,5-tetrahydrodipicolinate. Reaction R10147.
4. (2S,4S)-4-Hydroxy-2,3,4,5-tetrahydrodipicolinate => 2,3,4,5-Tetrahydrodipicolinate. 2,3,4,5-Tetrahydrodipicolinate + NAD+ + H2O <=> (2S,4S)-4-Hydroxy-2,3,4,5-tetrahydrodipicolinate + NADH + H+ (R04198, EC 1.17.1.8). Catalysed by 4-hydroxy-tetrahydrodipicolinate reductase: dapB (ACMUJL_13400). Alternatively: 2,3,4,5-Tetrahydrodipicolinate + NADP+ + H2O <=> (2S,4S)-4-Hydroxy-2,3,4,5-tetrahydrodipicolinate + NADPH + H+ (R04199, EC 1.17.1.8). Catalysed by 4-hydroxy-tetrahydrodipicolinate reductase: dapB.
5. 2,3,4,5-Tetrahydrodipicolinate => N-Succinyl-2-L-amino-6-oxoheptanedioate. Succinyl-CoA + 2,3,4,5-Tetrahydrodipicolinate + H2O <=> CoA + N-Succinyl-2-L-amino-6-oxoheptanedioate (R04365, EC 2.3.1.117). Catalysed by 2,3,4,5-tetrahydropyridine-2,6-dicarboxylate N-succinyltransferase: dapD (ACMUJL_13515).
6. N-Succinyl-2-L-amino-6-oxoheptanedioate => N-Succinyl-LL-2,6-diaminoheptanedioate. Reaction R04475.
7. N-Succinyl-LL-2,6-diaminoheptanedioate => LL-2,6-Diaminoheptanedioate. N-Succinyl-LL-2,6-diaminoheptanedioate + H2O <=> Succinate + LL-2,6-Diaminoheptanedioate (R02734, EC 3.5.1.18). Catalysed by succinyl-diaminopimelate desuccinylase: dapE (ACMUJL_13495).
8. LL-2,6-Diaminoheptanedioate <=> meso-2,6-Diaminoheptanedioate (R02735, EC 5.1.1.7). Catalysed by diaminopimelate epimerase: dapF (ACMUJL_11470).
9. meso-2,6-Diaminoheptanedioate => L-Lysine. meso-2,6-Diaminoheptanedioate <=> L-Lysine + CO2 (R00451, EC 4.1.1.20). Catalysed by diaminopimelate decarboxylase: lysA (ACMUJL_14865).

[Glycolysis, core module involving three-carbon compounds (module M00002, complete in this genome)]
1. Glycerone phosphate <=> D-Glyceraldehyde 3-phosphate. D-Glyceraldehyde 3-phosphate <=> Glycerone phosphate (R01015, EC 5.3.1.1). Catalysed by triosephosphate isomerase (TIM): tpiA (ACMUJL_19425).
2. D-Glyceraldehyde 3-phosphate <=> 3-Phospho-D-glyceroyl phosphate. D-Glyceraldehyde 3-phosphate + Orthophosphate + NAD+ <=> 3-Phospho-D-glyceroyl phosphate + NADH + H+ (R01061, EC 1.2.1.12). Catalysed by glyceraldehyde 3-phosphate dehydrogenase (phosphorylating): gap (ACMUJL_02550).
3. 3-Phospho-D-glyceroyl phosphate <=> 3-Phospho-D-glycerate. Reaction R01512.
4. 3-Phospho-D-glycerate <=> 2-Phospho-D-glycerate. 2-Phospho-D-glycerate <=> 3-Phospho-D-glycerate (R01518, EC 5.4.2.12). Catalysed by 2,3-bisphosphoglycerate-independent phosphoglycerate mutase: gpmI (ACMUJL_13450).
5. 2-Phospho-D-glycerate <=> Phosphoenolpyruvate. 2-Phospho-D-glycerate <=> Phosphoenolpyruvate + H2O (R00658, EC 4.2.1.11). Catalysed by enolase 1/2/3: eno (ACMUJL_02200).
6. Phosphoenolpyruvate => Pyruvate. ATP + Pyruvate <=> ADP + Phosphoenolpyruvate (R00200, EC 2.7.1.40). Catalysed by pyruvate kinase: pyk (ACMUJL_09410).

[Pentose phosphate pathway, non-oxidative phase, fructose-6P => ribose-5P (module M00007, complete in this genome)]
1. D-Fructose 6-phosphate + D-Glyceraldehyde 3-phosphate <=> D-Erythrose 4-phosphate + D-Xylulose 5-phosphate (R01067, EC 2.2.1.1). Catalysed by transketolase: ACMUJL_10750.
2. D-Erythrose 4-phosphate + D-Fructose 6-phosphate <=> Sedoheptulose 7-phosphate + D-Glyceraldehyde 3-phosphate. Sedoheptulose 7-phosphate + D-Glyceraldehyde 3-phosphate <=> D-Erythrose 4-phosphate + D-Fructose 6-phosphate (R08575, EC 2.2.1.2). Catalysed by transaldolase: fsa (ACMUJL_04415).
3. Sedoheptulose 7-phosphate + D-Glyceraldehyde 3-phosphate <=> D-Ribose 5-phosphate + D-Xylulose 5-phosphate (R01641, EC 2.2.1.1). Catalysed by transketolase: ACMUJL_10750.
4. D-Xylulose 5-phosphate <=> D-Ribulose 5-phosphate. D-Ribulose 5-phosphate <=> D-Xylulose 5-phosphate (R01529, EC 5.1.3.1). Catalysed by ribulose-phosphate 3-epimerase: rpe (ACMUJL_09760).
5. D-Ribulose 5-phosphate <=> D-Ribose 5-phosphate. D-Ribose 5-phosphate <=> D-Ribulose 5-phosphate (R01056, EC 5.3.1.6). Catalysed by ribose 5-phosphate isomerase A: rpiA (ACMUJL_03925).

[Shikimate pathway, phosphoenolpyruvate + erythrose-4P => chorismate (module M00022, complete in this genome)]
1. Phosphoenolpyruvate + D-Erythrose 4-phosphate => 2-Dehydro-3-deoxy-D-arabino-heptonate 7-phosphate. Reaction R01826.
2. 2-Dehydro-3-deoxy-D-arabino-heptonate 7-phosphate => 3-Dehydroquinate. 2-Dehydro-3-deoxy-D-arabino-heptonate 7-phosphate <=> 3-Dehydroquinate + Orthophosphate (R03083, EC 4.2.3.4). Catalysed by 3-dehydroquinate synthase: aroB (ACMUJL_02240).
3. 3-Dehydroquinate => 3-Dehydroshikimate. 3-Dehydroquinate <=> 3-Dehydroshikimate + H2O (R03084, EC 4.2.1.10). Catalysed by 3-dehydroquinate dehydratase II: aroQ (ACMUJL_01355).
4. 3-Dehydroshikimate => Shikimate. Reaction R02413.
5. Shikimate => Shikimate 3-phosphate. Reaction R02412.
6. Shikimate 3-phosphate => 5-O-(1-Carboxyvinyl)-3-phosphoshikimate. Phosphoenolpyruvate + Shikimate 3-phosphate <=> Orthophosphate + 5-O-(1-Carboxyvinyl)-3-phosphoshikimate (R03460, EC 2.5.1.19). Catalysed by 3-phosphoshikimate 1-carboxyvinyltransferase: aroA (ACMUJL_07805).
7. 5-O-(1-Carboxyvinyl)-3-phosphoshikimate => Chorismate. 5-O-(1-Carboxyvinyl)-3-phosphoshikimate <=> Chorismate + Orthophosphate (R01714, EC 4.2.3.5). Catalysed by chorismate synthase: aroC (ACMUJL_11520).

[Tryptophan biosynthesis, chorismate => tryptophan (module M00023, complete in this genome)]
1. Chorismate => Anthranilate. Chorismate + Ammonia <=> Anthranilate + Pyruvate + H2O (R00985, EC 4.1.3.27). Catalysed by anthranilate synthase component I: trpE (ACMUJL_02385). Alternatively: Chorismate + L-Glutamine <=> Anthranilate + Pyruvate + L-Glutamate (R00986, EC 4.1.3.27). Catalysed by anthranilate synthase component I: trpE.
2. Anthranilate => N-(5-Phospho-D-ribosyl)anthranilate. Reaction R01073.
3. N-(5-Phospho-D-ribosyl)anthranilate => 1-(2-Carboxyphenylamino)-1-deoxy-D-ribulose 5-phosphate. Reaction R03509.
4. 1-(2-Carboxyphenylamino)-1-deoxy-D-ribulose 5-phosphate => Indoleglycerol phosphate. Reaction R03508.
5. Indoleglycerol phosphate => L-Tryptophan. L-Serine + Indoleglycerol phosphate <=> L-Tryptophan + D-Glyceraldehyde 3-phosphate + H2O (R02722, EC 4.2.1.20). Catalysed by tryptophan synthase alpha chain: trpA (ACMUJL_07710).

[Ornithine biosynthesis, glutamate => ornithine (module M00028, complete in this genome)]
1. L-Glutamate => N-Acetyl-L-glutamate. Reaction R00259.
2. N-Acetyl-L-glutamate => N-Acetyl-L-glutamate 5-phosphate. ATP + N-Acetyl-L-glutamate <=> ADP + N-Acetyl-L-glutamate 5-phosphate (R02649, EC 2.7.2.8). Catalysed by acetylglutamate kinase: argB (ACMUJL_14245).
3. N-Acetyl-L-glutamate 5-phosphate => N-Acetyl-L-glutamate 5-semialdehyde. N-Acetyl-L-glutamate 5-semialdehyde + Orthophosphate + NADP+ <=> N-Acetyl-L-glutamate 5-phosphate + NADPH + H+ (R03443, EC 1.2.1.38). Catalysed by N-acetyl-gamma-glutamyl-phosphate reductase: argC (ACMUJL_02475).
4. N-Acetyl-L-glutamate 5-semialdehyde => N-Acetylornithine. Reaction R02283.
5. N-Acetylornithine => L-Ornithine. N-Acetylornithine + H2O <=> Acetate + L-Ornithine (R00669, EC 3.5.1.16). Catalysed by acetylornithine deacetylase: argE (ACMUJL_11660), argE (ACMUJL_18910).

[Proline biosynthesis, glutamate => proline (module M00015, complete in this genome)]
1. L-Glutamate => L-Glutamyl 5-phosphate. ATP + L-Glutamate <=> ADP + L-Glutamyl 5-phosphate (R00239, EC 2.7.2.11). Catalysed by glutamate 5-kinase: proB (ACMUJL_01665).
2. L-Glutamyl 5-phosphate => L-Glutamate 5-semialdehyde. Reaction R03313.
3. L-Glutamate 5-semialdehyde => (S)-1-Pyrroline-5-carboxylate. L-Glutamate 5-semialdehyde <=> (S)-1-Pyrroline-5-carboxylate + H2O (R03314). Non-enzymatic.
4. (S)-1-Pyrroline-5-carboxylate => L-Proline. L-Proline + NADP+ <=> (S)-1-Pyrroline-5-carboxylate + NADPH + H+ (R01251, EC 1.5.1.2). Catalysed by pyrroline-5-carboxylate reductase: proC (ACMUJL_06605).

[Urea cycle (module M00029, partly present)]
1. Ammonia => Carbamoyl phosphate. Reaction R00149.
2. Carbamoyl phosphate + L-Ornithine => L-Citrulline. Carbamoyl phosphate + L-Ornithine <=> Orthophosphate + L-Citrulline (R01398, EC 2.1.3.3). Catalysed by ornithine carbamoyltransferase: argF (ACMUJL_13785).
3. L-Citrulline + L-Aspartate => N-(L-Arginino)succinate. Reaction R01954.
4. N-(L-Arginino)succinate => L-Arginine + Fumarate. N-(L-Arginino)succinate <=> Fumarate + L-Arginine (R01086, EC 4.3.2.1). Catalysed by argininosuccinate lyase: argH (ACMUJL_14845).
5. L-Arginine => L-Ornithine + Urea. L-Arginine + H2O <=> L-Ornithine + Urea (R00551, EC 3.5.3.1). Catalysed by arginase: rocF (ACMUJL_02320).

[Isoleucine biosynthesis, pyruvate => 2-oxobutanoate (module M00535, partly present)]
1. Pyruvate => (R)-2-Methylmalate. Reaction R07399.
2. (R)-2-Methylmalate => 2-Methylmaleate. (R)-2-Methylmalate <=> 2-Methylmaleate + H2O (R03896, EC 4.2.1.35). Catalysed by 3-isopropylmalate/(R)-2-methylmalate dehydratase large subunit: leuC (ACMUJL_07395), leuC (ACMUJL_12675); 3-isopropylmalate/(R)-2-methylmalate dehydratase small subunit: leuD (ACMUJL_07390), leuD (ACMUJL_12670).
3. 2-Methylmaleate => D-erythro-3-Methylmalate. 2-Methylmaleate + H2O <=> D-erythro-3-Methylmalate (R03898, EC 4.2.1.35). Catalysed by 3-isopropylmalate/(R)-2-methylmalate dehydratase large subunit: leuC; 3-isopropylmalate/(R)-2-methylmalate dehydratase small subunit: leuD.
4. D-erythro-3-Methylmalate => 2-Oxobutanoate. 2-Oxobutanoate + CO2 + NADH + H+ <=> D-erythro-3-Methylmalate + NAD+ (R00994, EC 1.1.1.85). Catalysed by 3-isopropylmalate dehydrogenase: leuB (ACMUJL_12645).

[Serine biosynthesis, glycerate-3P => serine (module M00020, partly present)]
1. 3-Phospho-D-glycerate <=> 3-Phosphonooxypyruvate. 3-Phospho-D-glycerate + NAD+ <=> 3-Phosphonooxypyruvate + NADH + H+ (R01513, EC 1.1.1.95). Catalysed by D-3-phosphoglycerate dehydrogenase / 2-oxoglutarate reductase: ACMUJL_09195.
2. 3-Phosphonooxypyruvate <=> O-Phospho-L-serine. Reaction R04173.
3. O-Phospho-L-serine => L-Serine. O-Phospho-L-serine + H2O <=> L-Serine + Orthophosphate (R00582, EC 3.1.3.3). Catalysed by phosphoserine phosphatase: serB (ACMUJL_13550).

[Further reactions]
* L-Homoserine => O-Succinyl-L-homoserine. Succinyl-CoA + L-Homoserine <=> CoA + O-Succinyl-L-homoserine (R01777, EC 2.3.1.46). Catalysed by homoserine O-succinyltransferase/O-acetyltransferase: metA (ACMUJL_01105).
* N-Acetyl-L-citrulline => L-Citrulline. N-Acetyl-L-citrulline + H2O <=> Acetate + L-Citrulline (R09107, EC 3.5.1.16). Catalysed by acetylornithine deacetylase: argE.
* L-Methionine => S-Adenosyl-L-methionine. Orthophosphate + Diphosphate + S-Adenosyl-L-methionine <=> ATP + L-Methionine + H2O (R00177, EC 2.5.1.6). Catalysed by S-adenosylmethionine synthetase: metK (ACMUJL_07860).
* O-Phospho-L-homoserine => L-Threonine. O-Phospho-L-homoserine + H2O <=> L-Threonine + Orthophosphate (R01466, EC 4.2.3.1). Catalysed by threonine synthase: thrC (ACMUJL_17535).
* D-Fructose 1,6-bisphosphate <=> D-Glyceraldehyde 3-phosphate. D-Fructose 1,6-bisphosphate <=> Glycerone phosphate + D-Glyceraldehyde 3-phosphate (R01068, EC 4.1.2.13). Catalysed by fructose-bisphosphate aldolase, class II: fba (ACMUJL_09765).
* Citrate <=> Isocitrate (R01324, EC 4.2.1.3). Catalysed by aconitate hydratase A / 2-methylisocitrate dehydratase: acnA (ACMUJL_03040).
* 5-Phospho-alpha-D-ribose 1-diphosphate => 1-(5-Phospho-D-ribosyl)-ATP. 1-(5-Phospho-D-ribosyl)-ATP + Diphosphate <=> ATP + 5-Phospho-alpha-D-ribose 1-diphosphate (R01071, EC 2.4.2.17). Catalysed by ATP phosphoribosyltransferase: hisG (ACMUJL_06995).
* Phosphoribosyl-AMP => 5-(5-Phospho-D-ribosylaminoformimino)-1-(5-phosphoribosyl)-imidazole-4-carboxamide. Phosphoribosyl-AMP + H2O <=> 5-(5-Phospho-D-ribosylaminoformimino)-1-(5-phosphoribosyl)-imidazole-4-carboxamide (R04037, EC 3.5.4.19). Catalysed by phosphoribosyl-AMP cyclohydrolase: hisI (ACMUJL_01050).
* N-(5'-Phospho-D-1'-ribulosylformimino)-5-amino-1-(5''-phospho-D-ribosyl)-4-imidazolecarboxamide => D-erythro-1-(Imidazol-4-yl)glycerol 3-phosphate. N-(5'-Phospho-D-1'-ribulosylformimino)-5-amino-1-(5''-phospho-D-ribosyl)-4-imidazolecarboxamide + L-Glutamine <=> D-erythro-1-(Imidazol-4-yl)glycerol 3-phosphate + 1-(5'-Phosphoribosyl)-5-amino-4-imidazolecarboxamide + L-Glutamate (R04558, EC 4.3.2.10). Catalysed by imidazole glycerol-phosphate synthase subunit HisF: hisF (ACMUJL_18520); imidazole glycerol-phosphate synthase subunit HisH: hisH (ACMUJL_18545).
* L-Aspartate 4-semialdehyde => L-2,4-Diaminobutanoate. L-Glutamate + L-Aspartate 4-semialdehyde <=> 2-Oxoglutarate + L-2,4-Diaminobutanoate (R06977, EC 2.6.1.76). Catalysed by diaminobutyrate-2-oxoglutarate transaminase: ectB (ACMUJL_19540).
* alpha-Isopropylmalate => (2R,3S)-3-Isopropylmalate. (2R,3S)-3-Isopropylmalate <=> alpha-Isopropylmalate (R10170, EC 4.2.1.33). Catalysed by 3-isopropylmalate/(R)-2-methylmalate dehydratase large subunit: leuC; 3-isopropylmalate/(R)-2-methylmalate dehydratase small subunit: leuD.
* (2R,3S)-3-Isopropylmalate => 4-Methyl-2-oxopentanoate. (2R,3S)-3-Isopropylmalate + NAD+ <=> 4-Methyl-2-oxopentanoate + CO2 + NADH + H+ (R10052, EC 1.1.1.85). Catalysed by 3-isopropylmalate dehydrogenase: leuB.
* L-Glutamine => L-Glutamate. 2 L-Glutamate + NADP+ <=> L-Glutamine + 2-Oxoglutarate + NADPH + H+ (R00114, EC 1.4.1.13). Catalysed by glutamate synthase (NADPH) large chain: gltB (ACMUJL_11770).
* Glycine <=> L-Serine. 5,10-Methylenetetrahydrofolate + Glycine + H2O <=> Tetrahydrofolate + L-Serine (R00945, EC 2.1.2.1). Catalysed by glycine hydroxymethyltransferase: glyA (ACMUJL_06370).
* (S)-1-Pyrroline-5-carboxylate => L-Proline. L-Proline + NAD+ <=> (S)-1-Pyrroline-5-carboxylate + NADH + H+ (R01248, EC 1.5.1.2). Catalysed by pyrroline-5-carboxylate reductase: proC.
* L-Histidinol => L-Histidine. L-Histidinol + 2 NAD+ + H2O <=> L-Histidine + 2 NADH + 2 H+ (R01158, EC 1.1.1.23). Catalysed by histidinol dehydrogenase: hisD (ACMUJL_04815).

[Modules complete in this genome]
* Valine/isoleucine biosynthesis, pyruvate => valine / 2-oxobutanoate => isoleucine (M00019)
* Shikimate pathway, phosphoenolpyruvate + erythrose-4P => chorismate (M00022)
* Tryptophan biosynthesis, chorismate => tryptophan (M00023)
* Ornithine biosynthesis, glutamate => ornithine (M00028)
* Ectoine biosynthesis, aspartate => ectoine (M00033)
* Citrate cycle, first carbon oxidation, oxaloacetate => 2-oxoglutarate (M00010)
* Glycolysis, core module involving three-carbon compounds (M00002)
* Pentose phosphate pathway, non-oxidative phase, fructose-6P => ribose-5P (M00007)
* Proline biosynthesis, glutamate => proline (M00015)
* Lysine biosynthesis, succinyl-DAP pathway, aspartate => lysine (M00016)
* Isoleucine biosynthesis, threonine => 2-oxobutanoate => isoleucine (M00570)
* Leucine biosynthesis, 2-oxoisovalerate => 2-oxoisocaproate (M00432)
